A KEGG organism pathway
Organism: Clostridium botulinum A ATCC 19397 (Prokaryotes > Bacteria > Clostridia > Clostridium)
Projected from a reference pathway through KEGG orthologs, so not all of it need apply to this organism.

Interactions and regulation (reference wiring, genes placed by orthology)
* Key: -> activation, -| inhibition, => induced expression, =| repressed expression, --- binding, -+- dissociation, ..> indirect effect, -/- lost interaction, ... state change.
* Orthophosphate is linked to CLB_2403 [phoR] (relation type not given)
* CLB_2403 [phoR] -> CLB_2404 [phoB1] (phosphorylation)
* CLB_0340 [cssS] -> CLB_0339 [cssR] (phosphorylation)
* CLB_0339 [cssR] => CLB_3622 [degP]
* rpoN => CLB_1844 [pilA]
* CLB_0362 [yxdK]/CLB_1420 [yxdK] -> CLB_0361 [yxdJ]/CLB_1419 [yxdJ] (phosphorylation)
* CLB_0361 [yxdJ]/CLB_1419 [yxdJ] => CLB_0364 [yxdL]/CLB_1421 [yxdL]; CLB_0365 [yxdM]/CLB_1422 [yxdM]
* the complex of cheA + CLB_0421 [mcp] group (CLB_0421 [mcp], CLB_0479 [mcp], CLB_0592 [mcp], CLB_0732 [mcp], CLB_0759 [mcp], CLB_1380 [mcp], CLB_1547 [mcp], CLB_1579 [mcp], CLB_1681 [mcp], CLB_1708 [mcp], CLB_1856 [mcp], CLB_1941 [mcp], CLB_2334 [mcp], CLB_2748 [mcp], CLB_2754 [mcp], CLB_2771 [mcp], CLB_3249 [mcp]) + cheW/CLB_2686 [cheW] -> cheY/CLB_1038 [cheY]; cheB; cheV (phosphorylation)
* cheB -| CLB_0421 [mcp] group (demethylation)
* cheR -> CLB_0421 [mcp] group (methylation)
* CLB_1907 [vanSB] -> CLB_1908 [vanRB]/CLB_0408 [vanRC] (phosphorylation)
* CLB_1908 [vanRB]/CLB_0408 [vanRC] => CLB_0649 [vanY]/CLB_1073 [vanY]
* CLB_2252 [arlS] -> CLB_2253 [arlR] (phosphorylation)
* spaK/CLB_1863 [nisK] -> spaR/CLB_1864 [nisR] (phosphorylation)
* spaR/CLB_1864 [nisR] => spaK/CLB_1863 [nisK]; spaR/CLB_1864 [nisR]; CLB_1602 [nisF]; CLB_1603 [nisE]; CLB_1604 [nisG]
* CLB_3365 [lytS] -> CLB_3364 [lytT] (phosphorylation)
* CLB_0375 [agrD]/CLB_0382 [agrD] is linked to CLB_1218 [agrC] via AIP-1/AIP-2/AIP-3
* CLB_1218 [agrC] -> CLB_1217 [agrA] (phosphorylation)
* L-Glutamine is linked to CLB_0654 [glnK] (relation type not given)
* CLB_0654 [glnK] -> CLB_0653 [glnL] (phosphorylation)
* CLB_0653 [glnL] => glsA
* CLB_2683 [flgM] -| fliA

Genes
* CLB_2403: sensor histidine kinase [K07636; EC 2.7.13.3]
* CLB_2404: putative phosphate regulon DNA-binding response regulator [K07658]
* pstS (CLB_2402): phosphate ABC transporter, phosphate-binding protein [K02040]
* CLB_0340: sensor histidine kinase [K07650; EC 2.7.13.3]
* CLB_0339: DNA-binding response regulator [K07770]
* CLB_3622: putative protease [K04771; EC 3.4.21.107]
* CLB_0285: flagellin protein [K02406]
* CLB_0840: flagellin [K02406]
* CLB_2609: flagellin [K02406]
* fliC (CLB_2636): flagellin [K02406]
* CLB_2671: flagellin [K02406]
* CLB_2672: flagellin [K02406]
* fliA (CLB_2585): RNA polymerase sigma factor for flagellar operon FliA [K02405]
* motA-1 (CLB_2166): putative chemotaxis protein MotA [K02556]
* motA_2 (CLB_2595): chemotaxis protein MotA [K02556]
* dnaA (CLB_0001): chromosomal replication initiator protein DnaA [K02313]
* CLB_1416: peptide ABC transporter, Pep4E family, ATP-binding protein [K11631]
* CLB_1417: peptide ABC transporter, Pep4E family, permease protein [K11632]
* CLB_0362: sensor histidine kinase [K11633; EC 2.7.13.3]
* CLB_1420: sensor histidine kinase [K11633; EC 2.7.13.3]
* CLB_0361: DNA-binding response regulator [K11634]
* CLB_1419: DNA-binding response regulator [K11634]
* CLB_0364: peptide ABC transporter, Pep4E family, ATP-binding protein [K11635]
* CLB_1421: peptide ABC transporter, Pep4E family, ATP-binding protein [K11635]
* CLB_0365: peptide ABC transporter, Pep4E family, permease protein [K11636]
* CLB_1422: peptide ABC transporter, Pep4E family, permease protein [K11636]
* CLB_1907: sensor histidine kinase [K18345; EC 2.7.13.3]
* CLB_1908: DNA-binding response regulator [K18344]
* CLB_0408: DNA-binding response regulator [K18349]
* CLB_0649: D-alanyl-D-alanine carboxypeptidase family protein [K07260; EC 3.4.17.14]
* CLB_1073: D-alanyl-D-alanine carboxypeptidase family protein [K07260; EC 3.4.17.14]
* CLB_2252: sensor histidine kinase [K18940; EC 2.7.13.3]
* CLB_2253: DNA-binding response regulator [K18941]
* spaK (CLB_1606): putative lantibiotic biosynthesis sensor histidine kinase [K20487; EC 2.7.13.3]
* CLB_1863: sensor histidine kinase [K20487; EC 2.7.13.3]
* spaR (CLB_1605): putative lantibiotic biosynthesis regulatory protein [K20488]
* CLB_1864: DNA-binding response regulator [K20488]
* CLB_1602: antibiotic ABC transporter, ATP-binding protein [K20490]
* CLB_1603: putative lantibiotic ABC transporter, permease protein [K20491]
* CLB_1604: putative lantibiotic ABC transporter, permease protein [K20492]
* spo0A (CLB_1809): sporulation transcription factor Spo0A [K07699]
* CLB_0251: malic enzyme [K00027; EC 1.1.1.38]
* CLB_0289: malic enzyme [K00027; EC 1.1.1.38]
* CLB_3365: sensor histidine kinase [K07704; EC 2.7.13.3]
* CLB_3364: DNA-binding response regulator, LytTr family [K07705]
* CLB_2178: putative sodium extrusion ATP-binding protein NatA [K09697; EC 7.2.2.4]
* CLB_2177: putative sodium extrusion protein NatB [K09696]
* CLB_0374: putative accessory gene regulator protein B [K07813]
* CLB_0381: putative accessory gene regulator protein B [K07813]
* CLB_0375: putative lipoprotein [K07800]
* CLB_0382: hypothetical protein [K07800]
* CLB_1218: sensor histidine kinase [K07706; EC 2.7.13.3]
* CLB_1217: DNA-binding response regulator, LytTr family [K07707]
* CLB_1633: major facilitator family transporter [K08177]
* csrA (CLB_2678): carbon storage regulator [K03563]
* CLB_3645: putative glutamine synthetase [K01915; EC 6.3.1.2]
* CLB_2790: CoA-transferase, A subunit [K01034; EC 2.8.3.8, 2.8.3.9]
* CLB_2791: CoA-transferase, B subunit [K01035; EC 2.8.3.8, 2.8.3.9]
* CLB_3236: thiolase [K00626; EC 2.3.1.9]
* rpoN (CLB_0265): RNA polymerase sigma-54 factor [K03092]
* CLB_1844: putative pilin [K02650]
* hupS (CLB_1776): [Ni/Fe] hydrogenase, small subunit [K06282; EC 1.12.99.6]
* hupL (CLB_1775): [Ni/Fe] hydrogenase, large subunit [K06281; EC 1.12.99.6]
* cheR (CLB_2690): chemotaxis protein methyltransferase, CheR [K00575; EC 2.1.1.80]
* CLB_0421: methyl-accepting chemotaxis protein [K03406]
* CLB_0479: methyl-accepting chemotaxis protein [K03406]
* CLB_0592: methyl-accepting chemotaxis protein [K03406]
* CLB_0732: methyl-accepting chemotaxis protein [K03406]
* CLB_0759: methyl-accepting chemotaxis protein [K03406]
* CLB_1380: methyl-accepting chemotaxis protein [K03406]
* CLB_1547: methyl-accepting chemotaxis protein [K03406]
* CLB_1579: methyl-accepting chemotaxis protein [K03406]
* CLB_1681: methyl-accepting chemotaxis protein [K03406]
* CLB_1708: methyl-accepting chemotaxis protein [K03406]
* CLB_1856: methyl-accepting chemotaxis protein [K03406]
* CLB_1941: methyl-accepting chemotaxis protein [K03406]
* CLB_2334: methyl-accepting chemotaxis protein [K03406]
* CLB_2748: putative methyl-accepting chemotaxis protein TlpC [K03406]
* CLB_2754: methyl-accepting chemotaxis protein [K03406]
* CLB_2771: methyl-accepting chemotaxis protein [K03406]
* CLB_3249: methyl-accepting chemotaxis protein [K03406]
* CLB_2686: putative chemotaxis protein CheW [K03408]
* cheW (CLB_2693): chemotaxis protein CheW [K03408]
* cheA (CLB_2689): chemotaxis protein CheA [K03407; EC 2.7.13.3]
* CLB_1038: response regulator [K03413]
* cheY (CLB_2687): chemotaxis protein CheY [K03413]
* cheB (CLB_2691): protein-glutamate methylesterase CheB [K03412; EC 3.1.1.61, 3.5.1.44]
* cheV (CLB_1712): chemotaxis protein CheV [K03415]
* CLB_1363: transcriptional regulator, Crp/Fnr family [K10914]
* CLB_0654: sensor histidine kinase [K07717; EC 2.7.13.3]
* CLB_0653: response regulator [K07719]
* glsA (CLB_2751): glutaminase [K01425; EC 3.5.1.2]
* mnaA (CLB_0184): UDP-N-acetylglucosamine 2-epimerase [K01791; EC 5.1.3.14]
* CLB_2683: negative regulator of flagellin synthesis FlgM [K02398]

The pathway described above: Two-component system - Clostridium botulinum A ATCC 19397
KEGG pathway cba02020
Class: Environmental Information Processing > Signal transduction

Two-component signal transduction systems enable bacteria to sense, respond, and adapt to changes in their environment or in their intracellular state. Each two-component system consists of a sensor protein-histidine kinase (HK) and a response regulator (RR). In the prototypical two-component pathway, the sensor HK phosphorylates its own conserved His residue in response to a signal(s) in the environment. Subsequently, the phosphoryl group of HK is transferred onto a specific Asp residue on the RR. The activated RR can then effect changes in cellular physiology, often by regulating gene expression. Two-component pathways thus often enable cells to sense and respond to stimuli by inducing changes in transcription.
